A KEGG organism pathway
Organism: Lathyrus oleraceus (garden pea) (Eukaryotes > Plants > Eudicots > Pea family) (part 3 of 14)
Derived from the reference map by orthology, which does not show that the pathway is active here.

## Reaction sequence 13
Step 10: Phosphoenolpyruvate <=> Pyruvate. ATP + Pyruvate <=> ADP + Phosphoenolpyruvate (R00200, EC 2.7.1.40). Catalysed by pyruvate kinase: 127092283, 127093014, 127097870, 127098441, 127098492, 127107696, 127107697, 127118716, 127120538, 127125708, 127126867.

## Reaction sequence 14 (genes listed for only part of it)
Step 1: Geranylgeranyl diphosphate <=> Prephytoene diphosphate. 2 Geranylgeranyl diphosphate <=> Diphosphate + Prephytoene diphosphate (R02065, EC 2.5.1.32). Catalysed by 15-cis-phytoene synthase: 127083209, 127085299, 127118326.
Step 2: Prephytoene diphosphate <=> 15-cis-Phytoene. Prephytoene diphosphate <=> Diphosphate + 15-cis-Phytoene (R04218, EC 2.5.1.32). Catalysed by 15-cis-phytoene synthase: 127083209, 127085299, 127118326.
Step 3: 15-cis-Phytoene <=> 15,9'-dicis-Phytofluene. 15-cis-Phytoene + Plastoquinone <=> 15,9'-dicis-Phytofluene + Plastoquinol (R09653, EC 1.3.5.5). Catalysed by 15-cis-phytoene desaturase: 127083148.
Step 4: 15,9'-dicis-Phytofluene <=> 9,15,9'-tricis-zeta-Carotene. 15,9'-dicis-Phytofluene + Plastoquinone <=> 9,15,9'-tricis-zeta-Carotene + Plastoquinol (R09654, EC 1.3.5.5). Catalysed by 15-cis-phytoene desaturase: 127083148.
Step 5: 9,15,9'-tricis-zeta-Carotene <=> 9,9'-dicis-zeta-Carotene (R09655, EC 5.2.1.12). Catalysed by zeta-carotene isomerase: 127083136, 127108130.
Step 6: 9,9'-dicis-zeta-Carotene <=> 7,9,9'-tricis-Neurosporene. 9,9'-dicis-zeta-Carotene + Quinone <=> 7,9,9'-tricis-Neurosporene + Hydroquinone (R09656, EC 1.3.5.6). Catalysed by zeta-carotene desaturase: 127098549.
Step 7: 7,9,9'-tricis-Neurosporene <=> 7,9,7',9'-tetracis-Lycopene. 7,9,9'-tricis-Neurosporene + Quinone <=> 7,9,7',9'-tetracis-Lycopene + Hydroquinone (R09658, EC 1.3.5.6). Catalysed by zeta-carotene desaturase: 127098549.
Step 8: 7,9,7',9'-tetracis-Lycopene <=> Lycopene (R07512, EC 5.2.1.13). Catalysed by prolycopene isomerase: 127091191.
Step 9: From the product of step 2: 15-cis-Phytoene <=> all-trans-Phytofluene. Reaction R09692. No gene is listed for this step.
Step 10: all-trans-Phytofluene <=> all-trans-zeta-Carotene. all-trans-Phytofluene + Acceptor <=> all-trans-zeta-Carotene + Reduced acceptor (R04787, EC 1.3.5.5). Catalysed by 15-cis-phytoene desaturase: 127083148.
Step 11: all-trans-zeta-Carotene <=> all-trans-Neurosporene. all-trans-zeta-Carotene + Reduced acceptor + Oxygen <=> all-trans-Neurosporene + 2 H2O + Acceptor (R04798, EC 1.3.5.6). Catalysed by zeta-carotene desaturase: 127098549.
Step 12: all-trans-Neurosporene <=> Lycopene. all-trans-Neurosporene + Reduced acceptor + Oxygen <=> Lycopene + Acceptor + 2 H2O (R04800, EC 1.3.5.6). Catalysed by zeta-carotene desaturase: 127098549.

## Reaction sequence 15
Step 1: D-Ribulose 1,5-bisphosphate <=> 2-Phosphoglycolate + 3-Phospho-D-glycerate. D-Ribulose 1,5-bisphosphate + Oxygen <=> 3-Phospho-D-glycerate + 2-Phosphoglycolate (R03140, EC 4.1.1.39). Catalysed by ribulose-bisphosphate carboxylase large chain: 127084394, 127086804, 127107071, 127115106, 127127921, 127128357, 127129728, 127135189, 127135208; ribulose-bisphosphate carboxylase small chain: 127123281, 127128731, 127128732, 127128733, 127128735, 127128736, 127128738, 127135031.
Step 2: 2-Phosphoglycolate <=> Glycolate. 2-Phosphoglycolate + H2O <=> Glycolate + Orthophosphate (R01334, EC 3.1.3.18). Catalysed by phosphoglycolate phosphatase: 127076295, 127126933.
Step 3: Glycolate + Oxygen <=> Glyoxylate + Hydrogen peroxide (R00475, EC 1.1.3.15). Catalysed by (S)-2-hydroxy-acid oxidase: 127079010, 127084965, 127103203, 127106591, 127106592, 127106594, 127106595, 127106596, 127119845, 127121778, 127130150.
Step 4: Hydrogen peroxide => Oxygen. 2 Hydrogen peroxide <=> Oxygen + 2 H2O (R00009, EC 1.11.1.6). Catalysed by catalase: 127083409.
Step 5: From the product of step 3: Glyoxylate + L-Glutamate <=> 2-Oxoglutarate + Glycine. Glycine + 2-Oxoglutarate <=> Glyoxylate + L-Glutamate (R00372, EC 2.6.1.4, 2.6.1.44). Catalysed by alanine-glyoxylate transaminase / (R)-3-amino-2-methylpropionate-pyruvate transaminase: 127084448, 127107299, 127127353; alanine-glyoxylate transaminase / serine-glyoxylate transaminase / serine-pyruvate transaminase: 127074586, 127074588, 127085225, 127117826; glutamate--glyoxylate aminotransferase: 127119265.
- Alternative to step 5: Glyoxylate <=> Glycine. L-Alanine + Glyoxylate <=> Pyruvate + Glycine (R00369, EC 2.6.1.44). Catalysed by alanine-glyoxylate transaminase / (R)-3-amino-2-methylpropionate-pyruvate transaminase: 127084448, 127107299, 127127353; alanine-glyoxylate transaminase / serine-glyoxylate transaminase / serine-pyruvate transaminase: 127074586, 127074588, 127085225, 127117826; glutamate--glyoxylate aminotransferase: 127119265.
Step 6: Glycine <=> L-Serine. 5,10-Methylenetetrahydrofolate + Glycine + H2O <=> Tetrahydrofolate + L-Serine (R00945, EC 2.1.2.1). Catalysed by glycine hydroxymethyltransferase: 127080097, 127083179, 127084151, 127085705, 127086988, 127100573, 127118647, 127119706.
Step 7: L-Serine + Glyoxylate <=> Hydroxypyruvate + Glycine (R00588, EC 2.6.1.45). Catalysed by alanine-glyoxylate transaminase / serine-glyoxylate transaminase / serine-pyruvate transaminase: 127074586, 127074588, 127085225, 127117826.
Step 8: Hydroxypyruvate <=> D-Glycerate. D-Glycerate + NAD+ <=> Hydroxypyruvate + NADH + H+ (R01388, EC 1.1.1.29, 1.1.1.81). Catalysed by glycerate dehydrogenase: 127097715; glyoxylate/hydroxypyruvate reductase: 127075821, 127075822. Alternatively: D-Glycerate + NADP+ <=> Hydroxypyruvate + NADPH + H+ (R01392, EC 1.1.1.79, 1.1.1.81). Catalysed by glyoxylate/hydroxypyruvate reductase: 127075821, 127075822; glyoxylate/succinic semialdehyde reductase: 127076027, 127087349.
Step 9: D-Glycerate <=> 3-Phospho-D-glycerate. ATP + D-Glycerate <=> ADP + 3-Phospho-D-glycerate (R01514, EC 2.7.1.31). Catalysed by D-glycerate 3-kinase: 127087522.
Step 10: From the product of step 7: Glycine <=> Ammonia. Glycine + Tetrahydrofolate + NAD+ <=> 5,10-Methylenetetrahydrofolate + Ammonia + CO2 + NADH + H+ (R01221, EC 1.4.1.27). Catalysed by glycine cleavage system P protein (glycine dehydrogenase): 127097857; dihydrolipoyl dehydrogenase: 127073212, 127073884, 127138802; glycine cleavage system T protein (aminomethyltransferase): 127138349; glycine cleavage system H protein: 127100682, 127120536.

## Reaction sequence 16
Step 1: 5-Phospho-alpha-D-ribose 1-diphosphate <=> 1-(5-Phospho-D-ribosyl)-ATP. 1-(5-Phospho-D-ribosyl)-ATP + Diphosphate <=> ATP + 5-Phospho-alpha-D-ribose 1-diphosphate (R01071, EC 2.4.2.17). Catalysed by ATP phosphoribosyltransferase: 127085867.
Step 2: 1-(5-Phospho-D-ribosyl)-ATP <=> Phosphoribosyl-AMP. 1-(5-Phospho-D-ribosyl)-ATP + H2O <=> Phosphoribosyl-AMP + Diphosphate (R04035, EC 3.6.1.31). Catalysed by phosphoribosyl-AMP cyclohydrolase / phosphoribosyl-ATP pyrophosphohydrolase: 127126722.
Step 3: Phosphoribosyl-AMP <=> 5-(5-Phospho-D-ribosylaminoformimino)-1-(5-phosphoribosyl)-imidazole-4-carboxamide. Phosphoribosyl-AMP + H2O <=> 5-(5-Phospho-D-ribosylaminoformimino)-1-(5-phosphoribosyl)-imidazole-4-carboxamide (R04037, EC 3.5.4.19). Catalysed by phosphoribosyl-AMP cyclohydrolase / phosphoribosyl-ATP pyrophosphohydrolase: 127126722.
Step 4: 5-(5-Phospho-D-ribosylaminoformimino)-1-(5-phosphoribosyl)-imidazole-4-carboxamide <=> N-(5'-Phospho-D-1'-ribulosylformimino)-5-amino-1-(5''-phospho-D-ribosyl)-4-imidazolecarboxamide (R04640, EC 5.3.1.16). Catalysed by phosphoribosylformimino-5-aminoimidazole carboxamide ribotide isomerase: 127081351, 127092507, 127092626, 127112431.
Step 5: N-(5'-Phospho-D-1'-ribulosylformimino)-5-amino-1-(5''-phospho-D-ribosyl)-4-imidazolecarboxamide <=> D-erythro-1-(Imidazol-4-yl)glycerol 3-phosphate. N-(5'-Phospho-D-1'-ribulosylformimino)-5-amino-1-(5''-phospho-D-ribosyl)-4-imidazolecarboxamide + L-Glutamine <=> D-erythro-1-(Imidazol-4-yl)glycerol 3-phosphate + 1-(5'-Phosphoribosyl)-5-amino-4-imidazolecarboxamide + L-Glutamate (R04558, EC 4.3.2.10). Catalysed by imidazole glycerol-phosphate synthase: 127084895.
Step 6: D-erythro-1-(Imidazol-4-yl)glycerol 3-phosphate <=> 3-(Imidazol-4-yl)-2-oxopropyl phosphate. D-erythro-1-(Imidazol-4-yl)glycerol 3-phosphate <=> 3-(Imidazol-4-yl)-2-oxopropyl phosphate + H2O (R03457, EC 4.2.1.19). Catalysed by imidazoleglycerol-phosphate dehydratase: 127076699, 127091846, 127093091.
Step 7: 3-(Imidazol-4-yl)-2-oxopropyl phosphate <=> L-Histidinol phosphate. L-Histidinol phosphate + 2-Oxoglutarate <=> 3-(Imidazol-4-yl)-2-oxopropyl phosphate + L-Glutamate (R03243, EC 2.6.1.9). Catalysed by histidinol-phosphate aminotransferase: 127076617, 127126704.
Step 8: L-Histidinol phosphate <=> L-Histidinol. L-Histidinol phosphate + H2O <=> L-Histidinol + Orthophosphate (R03013, EC 3.1.3.15). Catalysed by inositol-phosphate phosphatase / L-galactose 1-phosphate phosphatase / histidinol-phosphatase: 127083375.
Step 9: L-Histidinol <=> L-Histidinal. L-Histidinol + NAD+ <=> L-Histidinal + NADH + H+ (R03012, EC 1.1.1.23). Catalysed by histidinol dehydrogenase: 127075227.
Step 10: L-Histidinal <=> L-Histidine. L-Histidinal + H2O + NAD+ <=> L-Histidine + NADH + H+ (R01163, EC 1.1.1.23). Catalysed by histidinol dehydrogenase: 127075227.

## Reaction sequence 17 (genes listed for only part of it)
Step 1: 5-Phospho-alpha-D-ribose 1-diphosphate + L-Glutamine <=> 5-Phosphoribosylamine. 5-Phosphoribosylamine + Diphosphate + L-Glutamate <=> L-Glutamine + 5-Phospho-alpha-D-ribose 1-diphosphate + H2O (R01072, EC 2.4.2.14). Catalysed by amidophosphoribosyltransferase: 127085319, 127101100.
Step 2: 5-Phosphoribosylamine <=> 5'-Phosphoribosylglycinamide. ATP + 5-Phosphoribosylamine + Glycine <=> ADP + Orthophosphate + 5'-Phosphoribosylglycinamide (R04144, EC 6.3.4.13). Catalysed by phosphoribosylamine---glycine ligase: 127119928.
Step 3: 5'-Phosphoribosylglycinamide <=> 5'-Phosphoribosyl-N-formylglycinamide. 10-Formyltetrahydrofolate + 5'-Phosphoribosylglycinamide <=> Tetrahydrofolate + 5'-Phosphoribosyl-N-formylglycinamide (R04325, EC 2.1.2.2). Catalysed by phosphoribosylglycinamide formyltransferase: 127093584.
Step 4: 5'-Phosphoribosyl-N-formylglycinamide <=> 2-(Formamido)-N1-(5'-phosphoribosyl)acetamidine. ATP + 5'-Phosphoribosyl-N-formylglycinamide + L-Glutamine + H2O <=> ADP + Orthophosphate + 2-(Formamido)-N1-(5'-phosphoribosyl)acetamidine + L-Glutamate (R04463, EC 6.3.5.3). Catalysed by phosphoribosylformylglycinamidine synthase: 127107291.
Step 5: 2-(Formamido)-N1-(5'-phosphoribosyl)acetamidine <=> Aminoimidazole ribotide. ATP + 2-(Formamido)-N1-(5'-phosphoribosyl)acetamidine <=> ADP + Orthophosphate + Aminoimidazole ribotide (R04208, EC 6.3.3.1). Catalysed by phosphoribosylformylglycinamidine cyclo-ligase: 127101340.
Step 6: Aminoimidazole ribotide <=> 5-Carboxyamino-1-(5-phospho-D-ribosyl)imidazole. Reaction R07404. No gene is listed for this step.
Step 7: 5-Carboxyamino-1-(5-phospho-D-ribosyl)imidazole <=> 1-(5-Phospho-D-ribosyl)-5-amino-4-imidazolecarboxylate. Reaction R07405. No gene is listed for this step.
- Alternative to steps 6-7: Aminoimidazole ribotide <=> 1-(5-Phospho-D-ribosyl)-5-amino-4-imidazolecarboxylate. 1-(5-Phospho-D-ribosyl)-5-amino-4-imidazolecarboxylate <=> Aminoimidazole ribotide + CO2 (R04209, EC 4.1.1.21). Catalysed by phosphoribosylaminoimidazole carboxylase: 127098564.
Step 8: 1-(5-Phospho-D-ribosyl)-5-amino-4-imidazolecarboxylate <=> 1-(5'-Phosphoribosyl)-5-amino-4-(N-succinocarboxamide)-imidazole. ATP + 1-(5-Phospho-D-ribosyl)-5-amino-4-imidazolecarboxylate + L-Aspartate <=> ADP + Orthophosphate + 1-(5'-Phosphoribosyl)-5-amino-4-(N-succinocarboxamide)-imidazole (R04591, EC 6.3.2.6). Catalysed by phosphoribosylaminoimidazole-succinocarboxamide synthase: 127118723.
Step 9: 1-(5'-Phosphoribosyl)-5-amino-4-(N-succinocarboxamide)-imidazole <=> 1-(5'-Phosphoribosyl)-5-amino-4-imidazolecarboxamide. 1-(5'-Phosphoribosyl)-5-amino-4-(N-succinocarboxamide)-imidazole <=> Fumarate + 1-(5'-Phosphoribosyl)-5-amino-4-imidazolecarboxamide (R04559, EC 4.3.2.2). Catalysed by adenylosuccinate lyase: 127092683.
Step 10: 1-(5'-Phosphoribosyl)-5-amino-4-imidazolecarboxamide <=> 1-(5'-Phosphoribosyl)-5-formamido-4-imidazolecarboxamide. 10-Formyltetrahydrofolate + 1-(5'-Phosphoribosyl)-5-amino-4-imidazolecarboxamide <=> Tetrahydrofolate + 1-(5'-Phosphoribosyl)-5-formamido-4-imidazolecarboxamide (R04560, EC 2.1.2.3). Catalysed by phosphoribosylaminoimidazolecarboxamide formyltransferase / IMP cyclohydrolase: 127085862.
Step 11: 1-(5'-Phosphoribosyl)-5-formamido-4-imidazolecarboxamide <=> IMP. IMP + H2O <=> 1-(5'-Phosphoribosyl)-5-formamido-4-imidazolecarboxamide (R01127, EC 3.5.4.10). Catalysed by phosphoribosylaminoimidazolecarboxamide formyltransferase / IMP cyclohydrolase: 127085862.

## Reaction sequence 18 (genes listed for only part of it)
Step 1: L-Methionine <=> S-Adenosyl-L-methionine. Orthophosphate + Diphosphate + S-Adenosyl-L-methionine <=> ATP + L-Methionine + H2O (R00177, EC 2.5.1.6). Catalysed by S-adenosylmethionine synthetase: 127074274, 127092892, 127125782, 127132570, 127138785.
Step 2: S-Adenosyl-L-methionine <=> S-Adenosylmethioninamine. S-Adenosyl-L-methionine + H+ <=> S-Adenosylmethioninamine + CO2 (R00178, EC 4.1.1.50). Catalysed by S-adenosylmethionine decarboxylase: 127073378, 127074906, 127115860, 127119120, 127128412, 127128415, 127136200.
Step 3: S-Adenosylmethioninamine <=> 5'-Methylthioadenosine. S-Adenosylmethioninamine + Putrescine <=> 5'-Methylthioadenosine + Spermidine (R01920, EC 2.5.1.16). Catalysed by spermidine synthase: 127075103, 127082151, 127088071, 127119337.
Step 4: 5'-Methylthioadenosine <=> 5-Methylthio-D-ribose. 5'-Methylthioadenosine + H2O <=> Adenine + 5-Methylthio-D-ribose (R01401, EC 3.2.2.16). Catalysed by 5'-methylthioadenosine nucleosidase: 127079839.
Step 5: 5-Methylthio-D-ribose <=> S-Methyl-5-thio-D-ribose 1-phosphate. ATP + 5-Methylthio-D-ribose <=> ADP + S-Methyl-5-thio-D-ribose 1-phosphate (R04143, EC 2.7.1.100). Catalysed by 5-methylthioribose kinase: 127098250, 127098251.
Step 6: S-Methyl-5-thio-D-ribose 1-phosphate <=> S-Methyl-5-thio-D-ribulose 1-phosphate (R04420, EC 5.3.1.23). Catalysed by methylthioribose-1-phosphate isomerase: 127135864.
Step 7: S-Methyl-5-thio-D-ribulose 1-phosphate <=> 2,3-Diketo-5-methylthiopentyl-1-phosphate. S-Methyl-5-thio-D-ribulose 1-phosphate <=> 2,3-Diketo-5-methylthiopentyl-1-phosphate + H2O (R07392, EC 4.2.1.109). Catalysed by methylthioribulose 1-phosphate dehydratase / enolase-phosphatase E1: 127086320.
Step 8: 2,3-Diketo-5-methylthiopentyl-1-phosphate <=> 2-Hydroxy-3-keto-5-methylthiopentenyl-1-phosphate. Reaction R07393. No gene is listed for this step.
Step 9: 2-Hydroxy-3-keto-5-methylthiopentenyl-1-phosphate <=> 1,2-Dihydroxy-5-(methylthio)pent-1-en-3-one. Reaction R07394. No gene is listed for this step.
- Alternative to steps 8-9: 2,3-Diketo-5-methylthiopentyl-1-phosphate <=> 1,2-Dihydroxy-5-(methylthio)pent-1-en-3-one. 2,3-Diketo-5-methylthiopentyl-1-phosphate + H2O <=> 1,2-Dihydroxy-5-(methylthio)pent-1-en-3-one + Orthophosphate (R07395, EC 3.1.3.77). Catalysed by methylthioribulose 1-phosphate dehydratase / enolase-phosphatase E1: 127086320.
Step 10: 1,2-Dihydroxy-5-(methylthio)pent-1-en-3-one <=> 4-Methylthio-2-oxobutanoic acid. 1,2-Dihydroxy-5-(methylthio)pent-1-en-3-one + Oxygen <=> 4-Methylthio-2-oxobutanoic acid + Formate (R07364, EC 1.13.11.54). Catalysed by 1,2-dihydroxy-3-keto-5-methylthiopentene dioxygenase: 127091219, 127092759.
Step 11: 4-Methylthio-2-oxobutanoic acid => L-Methionine. 4-Methylthio-2-oxobutanoic acid + L-Glutamate <=> L-Methionine + 2-Oxoglutarate (R07396, EC 2.6.1.5). Catalysed by tyrosine aminotransferase: 127075401. Alternatively: L-Glutamine + 4-Methylthio-2-oxobutanoic acid <=> 2-Oxoglutaramate + L-Methionine (R12507, EC 2.6.1.117). Catalysed by L-glutamine---4-(methylsulfanyl)-2-oxobutanoate aminotransferase: 127084101, 127084104.

## Reaction sequence 19
Step 1: L-Glutamate <=> L-Glutamyl-tRNA(Glu). tRNA(Glu) + L-Glutamate + ATP <=> L-Glutamyl-tRNA(Glu) + Diphosphate + AMP (R05578, EC 6.1.1.17). Catalysed by glutamyl-tRNA synthetase: 127076626, 127097734, 127098020.
Step 2: L-Glutamyl-tRNA(Glu) <=> (S)-4-Amino-5-oxopentanoate. L-Glutamyl-tRNA(Glu) + NADPH + H+ <=> (S)-4-Amino-5-oxopentanoate + tRNA(Glu) + NADP+ (R04109, EC 1.2.1.70). Catalysed by glutamyl-tRNA reductase: 127083413, 127100613, 127118637.
Step 3: (S)-4-Amino-5-oxopentanoate <=> 5-Aminolevulinate. 5-Aminolevulinate <=> (S)-4-Amino-5-oxopentanoate (R02272, EC 5.4.3.8). Catalysed by glutamate-1-semialdehyde 2,1-aminomutase: 127086454.
Step 4: 5-Aminolevulinate <=> Porphobilinogen. 2 5-Aminolevulinate <=> Porphobilinogen + 2 H2O (R00036, EC 4.2.1.24). Catalysed by porphobilinogen synthase: 127082811, 127108443.
Step 5: Porphobilinogen <=> Hydroxymethylbilane. 4 Porphobilinogen + H2O <=> Hydroxymethylbilane + 4 Ammonia (R00084, EC 2.5.1.61). Catalysed by hydroxymethylbilane synthase: 127100958.
Step 6: Hydroxymethylbilane <=> Uroporphyrinogen III. Hydroxymethylbilane <=> Uroporphyrinogen III + H2O (R03165, EC 4.2.1.75). Catalysed by uroporphyrinogen-III synthase: 127088173.
Step 7: Uroporphyrinogen III <=> Coproporphyrinogen III. Uroporphyrinogen III <=> Coproporphyrinogen III + 4 CO2 (R03197, EC 4.1.1.37). Catalysed by uroporphyrinogen decarboxylase: 127084072, 127086208.
Step 8: Coproporphyrinogen III <=> Protoporphyrinogen IX. Coproporphyrinogen III + Oxygen <=> Protoporphyrinogen IX + 2 CO2 + 2 H2O (R03220, EC 1.3.3.3). Catalysed by coproporphyrinogen III oxidase: 127117463.
Step 9: Protoporphyrinogen IX <=> Protoporphyrin. Protoporphyrinogen IX + 3 Oxygen <=> Protoporphyrin + 3 Hydrogen peroxide (R03222, EC 1.3.3.4). Catalysed by protoporphyrinogen/coproporphyrinogen III oxidase: 127091706, 127128129.
Step 10: Protoporphyrin <=> Heme. Protoporphyrin + Fe2+ <=> Heme + 2 H+ (R00310, EC 4.98.1.1). Catalysed by protoporphyrin/coproporphyrin ferrochelatase: 127078922, 127087944, 127101480.

## Reaction sequence 20 (genes listed for only part of it)
Step 1: Chorismate <=> Isochorismate (R01717, EC 5.4.4.2). Catalysed by menaquinone-specific isochorismate synthase: 127108477; isochorismate synthase / 2-succinyl-5-enolpyruvyl-6-hydroxy-3-cyclohexene-1-carboxylate synthase / 2-succinyl-6-hydroxy-2,4-cyclohexadiene-1-carboxylate synthase / o-succinylbenzoate synthase: 127074909.
Step 2: Isochorismate <=> 2-Succinyl-5-enolpyruvyl-6-hydroxy-3-cyclohexene-1-carboxylate. Isochorismate + 2-Oxoglutarate <=> 2-Succinyl-5-enolpyruvyl-6-hydroxy-3-cyclohexene-1-carboxylate + CO2 (R08165, EC 2.2.1.9). Catalysed by isochorismate synthase / 2-succinyl-5-enolpyruvyl-6-hydroxy-3-cyclohexene-1-carboxylate synthase / 2-succinyl-6-hydroxy-2,4-cyclohexadiene-1-carboxylate synthase / o-succinylbenzoate synthase: 127074909.
Step 3: 2-Succinyl-5-enolpyruvyl-6-hydroxy-3-cyclohexene-1-carboxylate <=> (1R,6R)-6-Hydroxy-2-succinylcyclohexa-2,4-diene-1-carboxylate. 2-Succinyl-5-enolpyruvyl-6-hydroxy-3-cyclohexene-1-carboxylate <=> (1R,6R)-6-Hydroxy-2-succinylcyclohexa-2,4-diene-1-carboxylate + Pyruvate (R08166, EC 4.2.99.20). Catalysed by isochorismate synthase / 2-succinyl-5-enolpyruvyl-6-hydroxy-3-cyclohexene-1-carboxylate synthase / 2-succinyl-6-hydroxy-2,4-cyclohexadiene-1-carboxylate synthase / o-succinylbenzoate synthase: 127074909.
Step 4: (1R,6R)-6-Hydroxy-2-succinylcyclohexa-2,4-diene-1-carboxylate <=> 2-Succinylbenzoate. 2-Succinylbenzoate + H2O <=> (1R,6R)-6-Hydroxy-2-succinylcyclohexa-2,4-diene-1-carboxylate (R04031, EC 4.2.1.113). Catalysed by isochorismate synthase / 2-succinyl-5-enolpyruvyl-6-hydroxy-3-cyclohexene-1-carboxylate synthase / 2-succinyl-6-hydroxy-2,4-cyclohexadiene-1-carboxylate synthase / o-succinylbenzoate synthase: 127074909.
Step 5: 2-Succinylbenzoate <=> 2-Succinylbenzoyl-CoA. ATP + 2-Succinylbenzoate + CoA <=> AMP + Diphosphate + 2-Succinylbenzoyl-CoA (R04030, EC 6.2.1.26). Catalysed by o-succinylbenzoate---CoA ligase: 127075372.
Step 6: 2-Succinylbenzoyl-CoA <=> 1,4-Dihydroxy-2-naphthoyl-CoA. 2-Succinylbenzoyl-CoA <=> 1,4-Dihydroxy-2-naphthoyl-CoA + H2O (R07263, EC 4.1.3.36). Catalysed by naphthoate synthase: 127075075.
Step 7: 1,4-Dihydroxy-2-naphthoyl-CoA <=> 1,4-Dihydroxy-2-naphthoate. 1,4-Dihydroxy-2-naphthoyl-CoA + H2O <=> 1,4-Dihydroxy-2-naphthoate + CoA (R07262, EC 3.1.2.28). Catalysed by 1,4-dihydroxy-2-naphthoyl-CoA hydrolase: 127115372, 127138518.
Step 8: 1,4-Dihydroxy-2-naphthoate <=> 2-Carboxy-1,4-naphthoquinone. Reaction R12254. No gene is listed for this step.
Step 9: 2-Carboxy-1,4-naphthoquinone + Phytyl diphosphate <=> 2-Phytyl-1,4-naphthoquinone. Phytyl diphosphate + 2-Carboxy-1,4-naphthoquinone <=> 2-Phytyl-1,4-naphthoquinone + Diphosphate + CO2 (R12255, EC 2.5.1.130). Catalysed by 2-carboxy-1,4-naphthoquinone phytyltransferase: 127101391.
Step 10: 2-Phytyl-1,4-naphthoquinone <=> Demethylphylloquinol. 2-Phytyl-1,4-naphthoquinone + NADPH + H+ <=> Demethylphylloquinol + NADP+ (R11061, EC 1.6.5.12). Catalysed by demethylphylloquinone reductase: 127104529.
Step 11: Demethylphylloquinol <=> Phylloquinol. Demethylphylloquinol + S-Adenosyl-L-methionine <=> Phylloquinol + S-Adenosyl-L-homocysteine (R04994, EC 2.1.1.329). Catalysed by demethylphylloquinol methyltransferase: 127119279.

## Reaction sequence 21
Step 1: GTP <=> 2,5-Diamino-6-(5-phospho-D-ribosylamino)pyrimidin-4(3H)-one. GTP + 4 H2O <=> Formate + 2,5-Diamino-6-(5-phospho-D-ribosylamino)pyrimidin-4(3H)-one + 2 Orthophosphate (R00425, EC 3.5.4.25). Catalysed by 3,4-dihydroxy 2-butanone 4-phosphate synthase / GTP cyclohydrolase II: 127084425, 127087129, 127100957.
Step 2: 2,5-Diamino-6-(5-phospho-D-ribosylamino)pyrimidin-4(3H)-one <=> 5-Amino-6-(5'-phosphoribosylamino)uracil. 2,5-Diamino-6-(5-phospho-D-ribosylamino)pyrimidin-4(3H)-one + H2O <=> 5-Amino-6-(5'-phosphoribosylamino)uracil + Ammonia (R03459, EC 3.5.4.26). Catalysed by diaminohydroxyphosphoribosylaminopyrimidine deaminase / 5-amino-6-(5-phosphoribosylamino)uracil reductase: 127073335, 127126970.
Step 3: 5-Amino-6-(5'-phosphoribosylamino)uracil <=> 5-Amino-6-(5'-phospho-D-ribitylamino)uracil. 5-Amino-6-(5'-phospho-D-ribitylamino)uracil + NADP+ <=> 5-Amino-6-(5'-phosphoribosylamino)uracil + NADPH + H+ (R03458, EC 1.1.1.193). Catalysed by diaminohydroxyphosphoribosylaminopyrimidine deaminase / 5-amino-6-(5-phosphoribosylamino)uracil reductase: 127073335, 127126970.
Step 4: 5-Amino-6-(5'-phospho-D-ribitylamino)uracil <=> 5-Amino-6-(1-D-ribitylamino)uracil. 5-Amino-6-(5'-phospho-D-ribitylamino)uracil + H2O <=> 5-Amino-6-(1-D-ribitylamino)uracil + Orthophosphate (R07280, EC 3.1.3.104). Catalysed by FMN hydrolase / 5-amino-6-(5-phospho-D-ribitylamino)uracil phosphatase: 127126995; 5-amino-6-(5-phospho-D-ribitylamino)uracil phosphatase: 127105572.
Step 5: New starting compound: D-Ribulose 5-phosphate <=> L-3,4-Dihydroxybutan-2-one 4-phosphate. D-Ribulose 5-phosphate <=> L-3,4-Dihydroxybutan-2-one 4-phosphate + Formate (R07281, EC 4.1.99.12). Catalysed by 3,4-dihydroxy 2-butanone 4-phosphate synthase / GTP cyclohydrolase II: 127084425, 127087129, 127100957.
Step 6: 5-Amino-6-(1-D-ribitylamino)uracil + L-3,4-Dihydroxybutan-2-one 4-phosphate <=> 6,7-Dimethyl-8-(D-ribityl)lumazine. 5-Amino-6-(1-D-ribitylamino)uracil + L-3,4-Dihydroxybutan-2-one 4-phosphate <=> 6,7-Dimethyl-8-(D-ribityl)lumazine + 2 H2O + Orthophosphate (R04457, EC 2.5.1.78). Catalysed by 6,7-dimethyl-8-ribityllumazine synthase: 127079085, 127107905.
Step 7: 6,7-Dimethyl-8-(D-ribityl)lumazine <=> Riboflavin. 2 6,7-Dimethyl-8-(D-ribityl)lumazine <=> Riboflavin + 5-Amino-6-(1-D-ribitylamino)uracil (R00066, EC 2.5.1.9). Catalysed by riboflavin synthase: 127079840, 127083147, 127096318, 127138260.
Step 8: Riboflavin <=> FMN. ATP + Riboflavin <=> ADP + FMN (R00549, EC 2.7.1.26). Catalysed by riboflavin kinase / FMN hydrolase: 127086978, 127087292, 127100502.
Step 9: FMN <=> FAD. ATP + FMN <=> Diphosphate + FAD (R00161, EC 2.7.7.2). Catalysed by FAD synthetase: 127091363.

## Reaction sequence 22
Step 1: L-Leucine <=> 4-Methyl-2-oxopentanoate. L-Leucine + 2-Oxoglutarate <=> 4-Methyl-2-oxopentanoate + L-Glutamate (R01090, EC 2.6.1.42). Catalysed by branched-chain amino acid aminotransferase: 127087963, 127106769, 127120511.
Step 2: 4-Methyl-2-oxopentanoate + Enzyme N6-(lipoyl)lysine => [Dihydrolipoyllysine-residue (2-methylpropanoyl)transferase] S-(3-methylbutanoyl)dihydrolipoyllysine. 4-Methyl-2-oxopentanoate + Thiamin diphosphate <=> 3-Methyl-1-hydroxybutyl-ThPP + CO2 (R07601, EC 1.2.4.4). Catalysed by 2-oxoisovalerate dehydrogenase E1 component subunit alpha: 127079314, 127082724; 2-oxoisovalerate dehydrogenase E1 component subunit beta: 127101008. Then: 3-Methyl-1-hydroxybutyl-ThPP + Enzyme N6-(lipoyl)lysine <=> [Dihydrolipoyllysine-residue (2-methylpropanoyl)transferase] S-(3-methylbutanoyl)dihydrolipoyllysine + Thiamin diphosphate (R07602, EC 1.2.4.4). Catalysed by 2-oxoisovalerate dehydrogenase E1 component subunit alpha: 127079314, 127082724; 2-oxoisovalerate dehydrogenase E1 component subunit beta: 127101008.
Step 3: [Dihydrolipoyllysine-residue (2-methylpropanoyl)transferase] S-(3-methylbutanoyl)dihydrolipoyllysine <=> 3-Methylbutanoyl-CoA + Enzyme N6-(dihydrolipoyl)lysine. 3-Methylbutanoyl-CoA + Enzyme N6-(dihydrolipoyl)lysine <=> CoA + [Dihydrolipoyllysine-residue (2-methylpropanoyl)transferase] S-(3-methylbutanoyl)dihydrolipoyllysine (R04097, EC 2.3.1.168). Catalysed by 2-oxoisovalerate dehydrogenase E2 component (dihydrolipoyl transacylase): 127073281.
Step 4: Enzyme N6-(dihydrolipoyl)lysine <=> Enzyme N6-(lipoyl)lysine. Reaction R07618 (127073212, 127073884, 127138802), as in step 6 of reaction sequence 8.
Step 5: From the product of step 3: 3-Methylbutanoyl-CoA <=> 3-Methylcrotonyl-CoA. 3-Methylbutanoyl-CoA + FAD <=> 3-Methylcrotonyl-CoA + FADH2 (R04095, EC 1.3.8.4, 1.3.8.7). Catalysed by acyl-CoA dehydrogenase: 127073387; isovaleryl-CoA dehydrogenase: 127107468.
Step 6: 3-Methylcrotonyl-CoA <=> 3-Methylglutaconyl-CoA. ATP + 3-Methylcrotonyl-CoA + HCO3- <=> ADP + Orthophosphate + 3-Methylglutaconyl-CoA (R04138, EC 6.4.1.4). Catalysed by 3-methylcrotonyl-CoA carboxylase alpha subunit: 127098670; 3-methylcrotonyl-CoA carboxylase beta subunit: 127101195.
Step 7: 3-Methylglutaconyl-CoA <=> (S)-3-Hydroxy-3-methylglutaryl-CoA. (S)-3-Hydroxy-3-methylglutaryl-CoA <=> 3-Methylglutaconyl-CoA + H2O (R02085, EC 4.2.1.18). Catalysed by methylglutaconyl-CoA hydratase: 127074219.
Step 8: (S)-3-Hydroxy-3-methylglutaryl-CoA <=> Acetoacetate. (S)-3-Hydroxy-3-methylglutaryl-CoA <=> Acetyl-CoA + Acetoacetate (R01360, EC 4.1.3.4). Catalysed by hydroxymethylglutaryl-CoA lyase: 127085202, 127117863, 127126453.

## Reaction sequence 23
Step 1: 1-Phosphatidyl-D-myo-inositol <=> (GlcNAc)1 (Ino-P)1. UDP-N-acetyl-D-glucosamine + 1-Phosphatidyl-D-myo-inositol <=> UDP + G00143 (R05916, EC 2.4.1.198). Catalysed by phosphatidylinositol N-acetylglucosaminyltransferase subunit A: 127087075, 127100415; phosphatidylinositol N-acetylglucosaminyltransferase subunit H: 127075608; phosphatidylinositol N-acetylglucosaminyltransferase subunit C: 127075175, 127075177; phosphatidylinositol N-acetylglucosaminyltransferase subunit Q: 127126390; phosphatidylinositol N-acetylglucosaminyltransferase subunit P: 127120729; dolichol phosphate-mannose biosynthesis regulatory protein: 127075027; phosphatidylinositol N-acetylglucosaminyltransferase subunit Y: 127076726.
Step 2: (GlcNAc)1 (Ino-P)1 <=> (GlcN)1 (Ino-P)1. G00143 + H2O <=> G00144 + Acetate (R05917, EC 3.5.1.89). Catalysed by N-acetylglucosaminylphosphatidylinositol deacetylase: 127117894.
Step 3: (GlcN)1 (Ino-P)1 <=> (GlcN)1 (Ino(acyl)-P)1. G00144 + Palmitoyl-CoA <=> G00145 + CoA (R05918, EC 2.3.-.-). Catalysed by glucosaminylphosphatidylinositol acyltransferase: 127075017.
Step 4: (GlcN)1 (Ino(acyl)-P)1 <=> (GlcN)1 (Ino(acyl)-P)1 (Man)1. Dolichyl phosphate D-mannose + G00145 <=> Dolichyl phosphate + G00146 (R05919, EC 2.4.1.-). Catalysed by GPI mannosyltransferase 1 subunit M: 127075672; GPI mannosyltransferase 1 subunit X: 127075029, 127075036.
Step 5: (GlcN)1 (Ino(acyl)-P)1 (Man)1 <=> (GlcN)1 (Ino(acyl)-P)1 (Man)2. G00146 + Dolichyl phosphate D-mannose <=> G13128 + Dolichyl phosphate (R12350, EC 2.4.1.-). Catalysed by GPI mannosyltransferase 2: 127105108.

The pathway described above: Metabolic pathways - Lathyrus oleraceus (garden pea)
KEGG pathway psat01100
